One subsystem of NL_bin_38_pep (JianfengLiu1/Biohydrogen_GEMs_iMeta), a genome-scale metabolic model of an organism or community that the file does not name: 5 reactions and 3 genes.
The model file names no subsystems; reactions are grouped by the subsystem or pathway that their identifiers have in BiGG, VMH, KEGG or MetaCyc, so a group may be only a fragment of its pathway.

reaction | equation | compartment | EC | gene rule | PMID
Alpha-glucuronidase, de-branching xylan | H2O + Xylan (4 backbone units, 1 glcur side chain) <=> D-Glucuronate + Xylotetraose | cytosol | - | - | -
Exo-xylosidase | 3 H2O + Xylotetraose <=> 4 D-Xylose | cytosol | - | NL_bin_38_GM001525 or NL_bin_38_GM001540 | -
Exo-xylosidase | 2 H2O + Xylotriose <=> 3 D-Xylose | cytosol | - | NL_bin_38_GM001525 or NL_bin_38_GM001540 | -
Exo-xylosidase | H2O + Xylobiose <=> 2 D-Xylose | cytosol | - | NL_bin_38_GM001525 or NL_bin_38_GM001540 | -
Xylanase (endo-acting) (extracellular) | H2O + Xylan (8 backbone units, 2 glcur side chain) => 2 Xylan (4 backbone units, 1 glcur side chain) | extracellular space | - | NL_bin_38_GM000170 | -

Subsystem: Xylan Metabolism